One subsystem of SRR22360846_bin.1 (ParkinsonLab/Chicken_microbiome), a genome-scale metabolic model of an organism or community that the file does not name: 4 reactions and 1 gene.

1. 4-Hydroxymuconic-semialdehyde:NAD+ oxidoreductase, EC 1.2.1.61
   H2O + NAD + 4-Hydroxymuconic semialdehyde => 2 H+ + NADH + Maleylacetate  (cytosol)
   Genes: k141_73194_12481_11060

2. 3-oxoadipate:NAD+ oxidoreductase, EC 1.3.1.32
   H+ + NADH + Maleylacetate => NAD + 3-Oxoadipate  (cytosol)
   Genes: k141_73194_12481_11060

3. 3-oxoadipate:NADP+ oxidoreductase, EC 1.3.1.32
   H+ + NADPH + Maleylacetate => NADP + 3-Oxoadipate  (cytosol)
   Genes: k141_73194_12481_11060

4. maleylacetate reductase, EC 1.3.1.32
   H+ + NADH + 5-Methylmaleylacetate => NAD + 2-Methyl-3-oxoadipate  (cytosol)
   Genes: k141_73194_12481_11060

Subsystem: 4-nitrophenol degradation I